Arginine and proline metabolism in Pseudomonas putida S12
Subsystem of AGORA2 Pseudomonas putida S12, a genome-scale metabolic model of Pseudomonas putida S12, version 2.01. It holds 35 reactions and 44 genes.
Reactions are grouped by the subsystem they have in other AGORA2 strains.

1. 1-Pyrroline-4-hydroxy-2-carboxylate aminohydrolase (decyclizing) (1P4H2CBXLAH), EC 3.5.4.22
   1-Pyrroline-4-hydroxy-2-carboxylate + Water + proton <=> 2,5-Dioxopentanoate + Ammonium  (cytoplasm)
   Genes: RPPX_RS02905

2. trans-4-Hydroxy-L-proline 2-epimerase (4HPROI), EC 5.1.1.8
   trans-4-hydroxy-L-proline <=> cis-4-Hydroxy-D-proline  (cytoplasm)
   Genes: RPPX_RS02900

3. 5-deoxyadenosine nuclosidase (5DOAN)
   5-Deoxyadenosine + Water => 5-deoxyribose + Adenine  (cytoplasm)

4. Trans-aconitate methyltransferase (ACONMT), EC 2.1.1.144
   trans-Aconitate + S-Adenosyl-L-methionine => E-3-carboxy-2-pentenedioate 6-methyl ester + S-Adenosyl-L-homocysteine  (cytoplasm)
   Genes: RPPX_RS19965

5. acetylornithine transaminase (ACOTA), EC 2.6.1.11
   N(2)-acetyl-L-ornithine + 2-Oxoglutarate <=> 2-acetamido-5-oxopentanoate + L-glutamate  (cytoplasm)
   Genes: 1215087.3.3628_7.peg or 1215087.3.440_7.peg

6. glutamate 5-kinase (GLU5K), EC 2.7.2.11
   ATP + L-glutamate => ADP + L-Glutamate 5-phosphate  (cytoplasm)
   Genes: 1215087.3.1882.peg

7. ornithine transacetylase (ORNTAC), EC 2.3.1.35
   N(2)-acetyl-L-ornithine + L-glutamate <=> N-acetyl-L-glutamate(2-) + Ornithine  (cytoplasm)
   Genes: 1215087.3.1323_17.peg or 1215087.3.1735_17.peg

8. acetylglutamate kinase (ACGK), EC 2.7.2.8
   N-acetyl-L-glutamate(2-) + ATP => N-acetyl-L-gamma-glutamyl phosphate(3-) + ADP  (cytoplasm)
   Genes: 1215087.3.5198_19_1.peg

9. ornithine cyclodeaminase (ORNCD), EC 4.3.1.12
   Ornithine => Ammonium + L-proline  (cytoplasm)
   Genes: 1215087.3.1070.peg or 1215087.3.4404.peg

10. L-ProlineNADP+ 5-oxidoreductase (P5CRyr), EC 1.5.1.2
   Nicotinamide adenine dinucleotide phosphate + L-proline <=> 1-Pyrroline-5-carboxylate + 2 proton + Nicotinamide adenine dinucleotide phosphate - reduced  (cytoplasm)
   Genes: RPPX_RS11030

11. L-ProlineNAD+ 5-Oxidoreductase (PRO1x), EC 1.5.1.2, 1.5.99.8
   Nicotinamide adenine dinucleotide + L-proline => 1-Pyrroline-5-carboxylate + 2 proton + Nicotinamide adenine dinucleotide - reduced  (cytoplasm)
   Genes: RPPX_RS11030

12. Proline Dehydrogenase (PROD2), EC 1.5.-.-, 1.5.99.8
   Flavin adenine dinucleotide oxidized + L-proline => 1-Pyrroline-5-carboxylate + Flavin adenine dinucleotide reduced + proton  (cytoplasm)
   Genes: RPPX_RS11790

13. ornithine transaminase (ORNTA), EC 2.6.1.13
   2-Oxoglutarate + Ornithine => L-Glutamate 5-semialdehyde + L-glutamate  (cytoplasm)

14. Adenosylmethionine Decarboxylase (ADMDC), EC 4.1.1.50
   S-Adenosyl-L-methionine + proton => S-Adenosylmethioninamine + Carbon dioxide  (cytoplasm)

15. allophanate hydrolase (ALPHNH), EC 3.5.1.54
   Allophanate + Water + 3 proton => 2 Carbon dioxide + 2 Ammonium  (cytoplasm)
   Genes: (RPPX_RS02760 or RPPX_RS23600) and (RPPX_RS23595 or RPPX_RS02755)

16. amidase (AMID), EC 3.5.1.4
   4-Guanidinobutanamide + Water => 4-Guanidinobutanoate + Ammonium  (cytoplasm)
   Genes: RPPX_RS07360 or RPPX_RS03345 or RPPX_RS04815 or RPPX_RS24780

17. amidase (AMID2), EC 3.5.1.4
   Water + 2-Phenylacetamide => Ammonium + phenylacetate  (cytoplasm)
   Genes: RPPX_RS24780 or RPPX_RS07360 or RPPX_RS03345 or RPPX_RS04815

18. amidase (AMID4), EC 3.5.1.4
   Acetamide + Water => Acetate + Ammonium  (cytoplasm)
   Genes: RPPX_RS03345 or RPPX_RS04815 or RPPX_RS07360 or RPPX_RS24780

19. amidase (AMID5), EC 3.5.1.4
   Acrylamide + Water => acrylate + Ammonium  (cytoplasm)
   Genes: RPPX_RS24780 or RPPX_RS07360 or RPPX_RS03345 or RPPX_RS04815

20. Arginine deiminase (ARGDA), EC 3.5.3.6
   L-arginine + Water => L-citrulline + Ammonium  (cytoplasm)
   Genes: RPPX_RS04120

21. arginine decarboxylase (ARGDC), EC 4.1.1.19
   L-arginine + proton => agmatinium(2+) + Carbon dioxide  (cytoplasm)
   Genes: RPPX_RS06370

22. Agmantine deiminase (AGMD), EC 3.5.3.12
   agmatinium(2+) + Water => N-Carbamoylputrescine + Ammonium  (cytoplasm)
   Genes: RPPX_RS08020

23. agmatinase (AGMT), EC 3.5.3.11
   agmatinium(2+) + Water => Putrescine + Urea  (cytoplasm)
   Genes: RPPX_RS18320

24. urease (UREA), EC 3.5.1.5
   Water + 2 proton + Urea => Carbon dioxide + 2 Ammonium  (cytoplasm)
   Genes: (RPPX_RS23985 and RPPX_RS23990 and RPPX_RS23995) or (RPPX_RS24000 and RPPX_RS23970 and RPPX_RS23965 and RPPX_RS23980)

25. Arginine succinyltransferase (AST), EC 2.3.1.109
   L-arginine + Succinyl-CoA => Coenzyme A + proton + N2-Succinyl-L-arginine  (cytoplasm)
   Genes: RPPX_RS02285

26. Succinylarginine dihydrolase (SADH), EC 2.6.1.69
   2 Water + 2 proton + N2-Succinyl-L-arginine => Carbon dioxide + 2 Ammonium + N2-Succinyl-L-ornithine  (cytoplasm)
   Genes: RPPX_RS02275

27. Succinylornithine transaminase (SOTA), EC 2.6.1.81
   2-Oxoglutarate + N2-Succinyl-L-ornithine => L-glutamate + N2-Succinyl-L-glutamate 5-semialdehyde  (cytoplasm)
   Genes: RPPX_RS02295

28. Succinylglutamic semialdehyde dehydrogenase (SGSAD), EC 1.2.1.71
   Water + Nicotinamide adenine dinucleotide + N2-Succinyl-L-glutamate 5-semialdehyde => 2 proton + Nicotinamide adenine dinucleotide - reduced + N2-Succinyl-L-glutamate  (cytoplasm)
   Genes: RPPX_RS02280

29. Succinylglutamate desuccinylase (SGDS), EC 3.5.1.96
   Water + N2-Succinyl-L-glutamate => L-glutamate + Succinate  (cytoplasm)
   Genes: RPPX_RS02265

30. Carbamate kinase (CBMKr), EC 2.7.2.2
   ATP + Carbon dioxide + Ammonium <=> ADP + Carbamoyl phosphate + 2 proton  (cytoplasm)
   Genes: RPPX_RS04130

31. L-Erythro-4-Hydroxyglutamate:2-Oxoglutarate Aminotransferase (EHGLAT), EC 2.6.1.1
   2-Oxoglutarate + erythro-4-hydroxy-L-glutamate(1-) => 4-hydroxy-2-oxoglutarate(2-) + L-glutamate  (cytoplasm)
   Genes: RPPX_RS06795 or RPPX_RS24730 or RPPX_RS09790

32. 2-dehydro-3-deoxy-phosphogluconate aldolase (DDPGA), EC 4.1.2.14
   4-hydroxy-2-oxoglutarate(2-) <=> glyoxylate + Pyruvate  (cytoplasm)
   Genes: RPPX_RS04005 and RPPX_RS04005

33. methylthioadenosine nucleosidase (MTAN), EC 3.2.2.16
   5-Methylthioadenosine + Water => 5-Methylthio-D-ribose + Adenine  (cytoplasm)
   Genes: RPPX_RS22320 and RPPX_RS22320

34. 5-Methylthioribose-1-Phosphate Isomerase (MTRI), EC 5.3.1.23
   5-Methylthio-5-deoxy-D-ribose 1-phosphate <=> 5-Methylthio-5-deoxy-D-ribulose 1-phosphate  (cytoplasm)
   Genes: RPPX_RS16280

35. Proline dehydrogenase (trans-4-Hydroxy-L-proline) (PROD3), EC 1.5.99.8
   trans-4-hydroxy-L-proline + Flavin adenine dinucleotide oxidized <=> L-1-Pyrroline-3-hydroxy-5-carboxylate + Flavin adenine dinucleotide reduced + proton  (cytoplasm)
   Genes: RPPX_RS11790

Genes: RPPX_RS02905, RPPX_RS02900, 1215087.3.5198_19_1.peg, RPPX_RS19965, 1215087.3.3628_7.peg, 1215087.3.440_7.peg, RPPX_RS08020, RPPX_RS18320, RPPX_RS02760, RPPX_RS23600, RPPX_RS23595, RPPX_RS02755, RPPX_RS07360, RPPX_RS03345, RPPX_RS04815, RPPX_RS24780, RPPX_RS04120, RPPX_RS06370, RPPX_RS02285, RPPX_RS04130, RPPX_RS04005, RPPX_RS06795, RPPX_RS24730, RPPX_RS09790, 1215087.3.1882.peg, RPPX_RS22320, RPPX_RS16280, 1215087.3.1070.peg, 1215087.3.4404.peg, 1215087.3.1323_17.peg, 1215087.3.1735_17.peg, RPPX_RS11030, RPPX_RS11790, RPPX_RS02275, RPPX_RS02265, RPPX_RS02280, RPPX_RS02295, RPPX_RS23985, RPPX_RS23990, RPPX_RS23995, RPPX_RS24000, RPPX_RS23970, RPPX_RS23965, RPPX_RS23980